2702.525 (emmamglass/bacterialvaginosis_interactions): Thiamine metabolism
Organism: Gardnerella vaginalis
8 reactions and 7 genes.
The model file names no subsystems; reactions are grouped by the subsystem or pathway that their identifiers have in BiGG, VMH, KEGG or MetaCyc, so a group may be only a fragment of its pathway.
Identifiers like gvg:HMPREF0421_20209 are KEGG genes, often of other species, which seem to stand in for this genome's matching genes.

- Toxopyrimidine + ATP <=> ADP + H+ + 4-Amino-5-phosphomethyl-2-methylpyrimidine in the cytosol. Hydroxymethylpyrimidine Kinase (Phosphorylating) (EC 2.7.1.49), encoded by gvg:HMPREF0421_20209.
- 4-Amino-5-phosphomethyl-2-methylpyrimidine + ATP <=> 4-Amino-2-methyl-5-diphosphomethylpyrimidine + ADP in the cytosol. Hydroxymethylpyrimidine Phosphokinase (EC 2.7.4.7), encoded by gvg:HMPREF0421_20209.
- 4-Methyl-5--2-hydroxyethyl-thiazole + ATP <=> 4-Methyl-5--2-phosphoethyl-thiazole + ADP + H+ in the cytosol. Hydroxyethylthiazole Kinase (EC 2.7.1.50), encoded by gvh:HMPREF9231_0999 or gvh:HMPREF9231_0090.
- Glycine => Iminoglycine + 2 H+ in the cytosol. glycine oxidase (EC 1.4.3.19), encoded by gvh:HMPREF9231_1298.
- Toxopyrimidine + 4-Methyl-5--2-hydroxyethyl-thiazole => H2O + Thiamin in the cytosol. Thiamin Hydrolase (EC 3.5.99.2), encoded by gvh:HMPREF9231_0569.
- ATP + Thiamin <=> AMP + TPP + H+ in the cytosol. Thiamine Pyrophosphokinase (EC 2.7.6.2), encoded by gvg:HMPREF0421_21167.
- TPP + H2O <=> Phosphate + H+ + Thiamine phosphate in the cytosol. Thiamin Diphosphate Phosphohydrolase (EC 3.6.1.15), encoded by psuu:Psuf_007680.
- Thiamine phosphate + H2O => Thiamin + Phosphate + H+ in the cytosol. Rxnqt-4191.D (EC 3.1.3.-, 3.1.3.100, 3.1.3.2), encoded by psuu:Psuf_007680.